One subsystem of abamodel (karthik1290/Metrec), a genome-scale metabolic model of Acinetobacter baumannii AYE: 4 reactions.

1. R850
   ATP => Orthophosphate + ADP + L-Proline  (cytoplasm or cytosol)

2. R849
   External proton + L-Proline <=>  (cytoplasm or cytosol)

3. R851
   External proton => L-Proline  (cytoplasm or cytosol)

4. R852
   => L-Proline + Sodium  (cytoplasm or cytosol)

Subsystem: PRO transport